AGORA2 Streptococcus pneumoniae OXC141: Alanine and aspartate metabolism
Organism: Streptococcus pneumoniae OXC141
9 reactions and 10 genes.

reaction | equation | compartment | EC | gene rule | PMID
ALAD_L: L-alanine dehydrogenase | L-alanine + H2O + NAD+ => H+ + NADH + Ammonium + Pyruvate | cytosol | 1.4.1.1 | 869215.3.991.peg or 869215.3.992.peg or 869215.3.993.peg | -
ALAR: Alanine Racemase | L-alanine <=> D-alanine | cytosol | 5.1.1.1 | 869215.3.1737.peg | -
ALAALA: D-alanine--D-alanine ligase (EC 6.3.2.4) | 2 D-alanine + ATP => ADP + D-Alanyl-D-alanine + H+ + phosphate | cytosol | 6.3.2.4 | - | -
ARGSL: Argininosuccinate Lyase | N(omega)-(L-Arginino)succinate <=> L-arginine + Fumarate | cytosol | 4.3.2.1 | 869215.3.110_25.peg | -
ARGSS: Argininosuccinate Synthase | L-aspartate + ATP + L-citrulline => AMP + N(omega)-(L-Arginino)succinate + H+ + Diphosphate | cytosol | 6.3.4.5 | 869215.3.168_23.peg | -
ASNS1: Asparagine Synthase (Glutamine-Hydrolysing) | L-aspartate + ATP + L-glutamine + H2O => AMP + L-asparagine + L-glutamate + H+ + Diphosphate | cytosol | 6.3.5.4 | 869215.3.215_11.peg | -
r0127: L-Asparagine Amidohydrolase / Cyanoamino Acid Metabolism / Nitrogen Metabolism Ec:3.5.1.1 Ec:3.5.1.38 | L-asparagine + H2O => L-aspartate + Ammonium | cytosol | 3.5.1.38 | 869215.3.2042_15.peg | -
ASNS2: asparagine synthetase | L-aspartate + ATP + Ammonium => AMP + L-asparagine + H+ + Diphosphate | cytosol | 6.3.1.1 | 869215.3.2013.peg | -
ASPTA: Aspartate Transaminase | 2-Oxoglutarate + L-aspartate <=> L-glutamate + Oxaloacetate | cytosol | 2.6.1.1 | 869215.3.1573.peg | -